Phenylalanine, tyrosine and tryptophan biosynthesis in Thermoanaerobacter wiegelii Rt8.B1
Subsystem of KBase model GCF_000147695.2, a genome-scale metabolic model of Thermoanaerobacter wiegelii Rt8.B1. It holds 18 reactions and 18 genes.
The model file names no subsystems; reactions are grouped by the subsystem or pathway that their identifiers have in BiGG, VMH, KEGG or MetaCyc, so a group may be only a fragment of its pathway.

- ATP + Shikimate <=> ADP + H+ + 3-phosphoshikimate in the cytosol. ATP:shikimate 3-phosphotransferase (EC 2.7.1.71), encoded by THEWI_RS06090.
- Phosphoenolpyruvate + 3-phosphoshikimate <=> Phosphate + 5-O--1-Carboxyvinyl-3-phosphoshikimate in the cytosol. Phosphoenolpyruvate:3-phosphoshikimate 5-O-(1-carboxyvinyl)-transferase (EC 2.5.1.19), encoded by THEWI_RS05515.
- 5-O--1-Carboxyvinyl-3-phosphoshikimate => Phosphate + Chorismate in the cytosol. 5-O-(1-Carboxyvinyl)-3-phosphoshikimate phosphate-lyase (chorismate-forming) (EC 4.2.3.5), encoded by THEWI_RS08240.
- L-Glutamine + Chorismate => Pyruvate + L-Glutamate + H+ + Anthranilate in the cytosol. Chorismate pyruvate-lyase (amino-accepting) (EC 4.1.3.27), encoded by THEWI_RS07600.
- Anthranilate + PRPP => PPi + H+ + N-5-phosphoribosyl-anthranilate in the cytosol. N-(5-Phospho-D-ribosyl)anthranilate:pyrophosphate phosphoribosyl-transferase (EC 2.4.2.18), encoded by THEWI_RS07595.
- N-5-phosphoribosyl-anthranilate <=> 1-(2-carboxyphenylamino)-1-deoxyribulose 5-phosphate in the cytosol. N-(5-Phospho-beta-D-ribosyl)anthranilate ketol-isomerase (EC 5.3.1.24), encoded by THEWI_RS07585.
- H+ + 1-(2-carboxyphenylamino)-1-deoxyribulose 5-phosphate => H2O + CO2 + Indoleglycerol phosphate in the cytosol. 1-(2-Carboxyphenylamino)-1-deoxy-D-ribulose-5-phosphate carboxy-lyase(cyclizing) (EC 4.1.1.48), encoded by THEWI_RS07590.
- Indoleglycerol phosphate <=> Glyceraldehyde3-phosphate + indol in the cytosol. (1S,2R)-1-C-(indol-3-yl)glycerol 3-phosphate D-glyceraldehyde-3-phosphate-lyase (EC 4.1.2.8, 4.2.1.20), encoded by THEWI_RS07580 and THEWI_RS04065 and THEWI_RS07575.
- L-Serine + indol => H2O + L-Tryptophan in the cytosol. L-serine hydro-lyase (adding indole; L-tryptophan-forming) (EC 4.2.1.122, 4.2.1.20), encoded by THEWI_RS07580 and THEWI_RS04065 and THEWI_RS07575.
- Chorismate => Prephenate in the cytosol. Chorismate pyruvatemutase (EC 5.4.99.5), encoded by THEWI_RS06485.
- NAD + Prephenate => NADH + CO2 + p-hydroxyphenylpyruvate in the cytosol. Prephenate:NAD+ oxidoreductase(decarboxylating) (EC 1.3.1.12), encoded by THEWI_RS05510.
- NADP + Prephenate => NADPH + CO2 + p-hydroxyphenylpyruvate in the cytosol. Prephenate:NADP+ oxidoreductase(decarboxylating) (EC 1.3.1.13), encoded by THEWI_RS05510.
- H+ + Prephenate => H2O + CO2 + Phenylpyruvate in the cytosol. prephenate hydro-lyase (decarboxylating; phenylpyruvate-forming) (EC 4.2.1.51, 4.2.1.91), encoded by THEWI_RS05500.
- NH3 + Chorismate => H2O + Pyruvate + H+ + Anthranilate in the cytosol. chorismate pyruvate-lyase (amino-accepting; anthranilate-forming) (EC 4.1.3.27), encoded by THEWI_RS07600.
- NADP + Shikimate <=> NADPH + H+ + 3-Dehydroshikimate in the cytosol. Shikimate:NADP+ 3-oxidoreductase (EC 1.1.1.25, 1.1.1.282), encoded by THEWI_RS06020.
- H2O + Phosphoenolpyruvate + D-Erythrose4-phosphate => Phosphate + DAHP in the cytosol. Phosphoenolpyruvate:D-erythrose-4-phosphate C-(1-carboxyvinyl)transferase (phosphate hydrolysing, 2-carboxy-2-oxoethyl-forming) (EC 2.5.1.54, 4.1.2.15), encoded by THEWI_RS07570 and THEWI_RS05505.
- DAHP => Phosphate + 5-Dehydroquinate in the cytosol. 2-Dehydro-3-deoxy-D-arabino-heptonate 7-phosphate phosphate-lyase (cyclyzing) (EC 4.2.3.4), encoded by THEWI_RS05495.
- 5-Dehydroquinate => H2O + 3-Dehydroshikimate in the cytosol. 3-Dehydroquinate hydro-lyase (EC 4.2.1.10), encoded by THEWI_RS06110.